Generated by homology with MetaCyc database (JunGeng/Microbiota-D3): C4 photosynthetic carbon assimilation cycle, PEPCK type
Organism: Bifidobacterium adolescentis ATCC 15703
3 reactions and 5 genes.

reaction | equation | compartment | EC | gene rule | PMID
ALANINE-AMINOTRANSFERASE-RXN: alanine aminotransferase;alanine:2-oxoglutarate aminotransferase;alanine transaminase;glutamatemdashpyruvate aminotransferase;L-alanine:2-oxoglutarate aminotransferase | 2-oxoglutarate + L-alanine <-> L-glutamate + pyruvate | system | 2.6.1.2 | BAD_RS04450 or BAD_RS05110 | -
ASPAMINOTRANS-RXN: aspartate aminotransferase;aspartate transaminase | 2-oxoglutarate + L-aspartate <-> L-glutamate + oxaloacetate | system | 2.6.1.1 | BAD_RS01035 or WP_080505114.1 | -
PEPCARBOX-RXN: phosphoenolpyruvate carboxylase | hydrogencarbonate + phosphoenolpyruvate -> oxaloacetate + phosphate | system | 4.1.1.31 | BAD_RS00130 | -

Genes: BAD_RS04450, BAD_RS05110, BAD_RS01035, WP_080505114.1, BAD_RS00130